1316408.3 (emmamglass/Bacterial_Pathogens_GENRE_Database), a genome-scale metabolic model of Streptococcus sp. HSISM1: subsystems with one or two reactions
The model file names no subsystems; reactions are grouped by the subsystem or pathway that their identifiers have in BiGG, VMH, KEGG or MetaCyc, so a group may be only a fragment of its pathway.
The model names genes by KEGG entries, such as scf:Spaf_1324. These are probably homologs, not this organism's own genes.

Biotin metabolism
- BIOT + ATP -> Biotinyl-5-AMP + PPi in the cytosol. Biotin:CoA ligase (AMP-forming) (EC 6.2.1.11, 6.3.4.10, 6.3.4.11), encoded by scf:Spaf_1324 or wci:WS105_0555 or scp:HMPREF0833_10752.
- Apo-[carboxylase] + Biotinyl-5-AMP <-> Holo-[carboxylase] + AMP + 2 H+ in the cytosol. Biotinyl-5'-AMP:apo-[carboxylase] ligase (AMP-forming) (EC 6.3.4.10, 6.3.4.11, 6.3.4.15), encoded by scf:Spaf_1324 or wci:WS105_0555 or scp:HMPREF0833_10752.

Citrate cycle (TCA cycle)
- L-Malate <-> Fumarate + H2O in the cytosol. Fumarate Hydratase (EC 4.2.1.2), encoded by ccv:CCV52592_0433.

glycerol degradation V
- Glycerone + Phosphoenolpyruvate -> Pyruvate + Glycerone-phosphate in the cytosol. Phosphoenolpyruvate:glycerone phosphotransferase (EC 2.7.1.121), encoded by cai:Caci_1098 or aey:CDG81_05295.

Penicillin and cephalosporin biosynthesis
- Penam + H2O <-> Penicilloic acid + H+ in the cytosol. Penicillin hydrolase (EC 3.5.2.6), encoded by scp:HMPREF0833_11485 or scf:Spaf_0010 or ski:D7D50_09605 or sig:N596_00905.
- Cephalosporin C + H2O <-> Deacetylcephalosporin C + Acetate + H+ in the cytosol. Cephalosporin-C acetylhdrolase (EC 3.1.1.41), encoded by sig:N596_02455.

Retinol metabolism
- Retinol + NAD <-> Retinal + NADH + H+ in the cytosol. Retinol Dehydrogenase (EC 1.1.1.1, 1.1.1.105), encoded by paru:CYR75_05220 or std:SPPN_10495 or ski:D7D50_08870 or scp:HMPREF0833_11960.

Fatty Acid Degradation
- Crotonyl-CoA + H2O <-> (S)-3-Hydroxybutyryl-CoA in the cytosol. Probable Enoyl-Coa Hydratase/Isomerase (EC 4.2.1.-, 4.2.1.17, 4.2.1.55), encoded by dex:HWD60_13890.
- 1-Alcohol + NAD <-> NADH + H+ + RCHO in the cytosol. primary_alcohol:NAD+ oxidoreductase (EC 1.1.1.1, 1.1.1.71), encoded by std:SPPN_10495 or ski:D7D50_08870 or scp:HMPREF0833_11529 or scp:HMPREF0833_11960.

beta-Alanine metabolism
- 3-Hydroxypropanoyl-CoA <-> Acrylyl-CoA + H2O in the cytosol. 3-Hydroxypropionyl-CoA hydro-lyase (EC 4.2.1.116, 4.2.1.17), encoded by dex:HWD60_13890.

unsaturated, even numbered fatty acid beta-oxidation
- 3-Hydroxybutanoyl-CoA <-> H2O + Crotonyl-CoA in the cytosol. Atech2 (EC 4.2.1.119, 4.2.1.17, 4.2.1.55), encoded by dex:HWD60_13890.

Naphthalene degradation
- (2-Naphthyl)methanol + NAD <-> 2-Naphthaldehyde + NADH + H+ in the cytosol. Alcohol:Nad+ Oxidoreductase (EC 1.1.1.1), encoded by std:SPPN_10495 or ski:D7D50_08870 or scp:HMPREF0833_11529 or scp:HMPREF0833_11960.
- 1-Naphthalenemethanol + NAD <-> 1-Naphthaldehyde + NADH + H+ in the cytosol. 1-Hydroxymethylnaphthalene:Nad+ Oxidoreductase (EC 1.1.1.1), encoded by std:SPPN_10495 or ski:D7D50_08870 or scp:HMPREF0833_11529 or scp:HMPREF0833_11960.

Tyrosine metabolism
- 3,4-Dihydroxymandelaldehyde + NADH + H+ <-> 3,4-Dihydroxyphenylethyleneglycol + NAD in the cytosol. 3,4-Dihydroxyphenylglycolaldehyde Reductase (EC 1.1.1.1), encoded by std:SPPN_10495 or ski:D7D50_08870 or scp:HMPREF0833_11529 or scp:HMPREF0833_11960.

Lipoic acid metabolism
- (R)-Lipoic acid + ATP -> PPi + Lipoyl-AMP in the cytosol. ATP:lipoate adenylyltransferase (EC 2.7.7.63), encoded by scf:Spaf_1059.
- Lipoyl-AMP + Apoprotein <-> Protein N6-(lipoyl)lysine + AMP + 2 H+ in the cytosol. rxn07585 (EC 2.7.7.63), encoded by scf:Spaf_1059.

molybdenum cofactor biosynthesis
- Molybdate + 5'-O-{[({[(5aR,8R,9aR)-2-amino-4-oxo-6-sulfanyl-7-sulfido-3,5,5a,8,9a,10-hexahydro-4H-pyrano[3,2-g]pteridin-8-yl]methoxy}phosphinato)oxy]phosphinato}adenosine + H+ <-> Mo-molybdopterin + H2O + AMP in the cytosol. Adenylyl-Molybdopterin:Molybdate Molybdate Transferase (Amp-Forming) (EC 2.10.1.1), encoded by aai:AARI_04680 or boc:BG90_4871 or iva:Isova_2221.

pyruvate fermentation to acetate and lactate I
- NAD + CoA + Pyruvate <-> NADH + CO2 + Acetyl-CoA in the cytosol. Pyruvate Dehydrogenase (EC 1.2.1.-, 1.2.1.M10, 1.2.4.1), encoded by scp:HMPREF0833_10514 or stra:ATM98_02435 or stra:ATM98_02440 or sig:N596_02425 or sgo:SGO_1133.

N-Glycan biosynthesis
- GDP-mannose + Dolichyl phosphate + H+ <-> Dolichyl phosphate D-mannose + GDP in the cytosol. GDPmannose:dolichyl-phosphate O-beta-D-mannosyltransferase (EC 2.4.1.83), encoded by mag:amb1082 or fnu:FN1094 or kbs:EPA93_22615.

Styrene degradation
- Acrylamide + H2O -> Acrylate + NH3 in the cytosol. Acrylamidase (EC 3.5.1.4), encoded by vei:Veis_0353 or lagg:B0E33_10030.

enterobacterial common antigen biosynthesis
- UDP-N-acetylglucosamine + Undecaprenylphosphate <-> Undecaprenyl diphospho N-acetyl-glucosamine + UMP in the cytosol. Udp-N-Acetyl-D-Glucosamine:Undecaprenyl-Phosphate N-Acetyl-D-Glucosamine Phosphotransferase (EC 2.7.8.33), encoded by scp:HMPREF0833_11927.

Butirosin and neomycin biosynthesis
- NAD + FMNH2 <-> NADH + FMN + H+ in the cytosol. FMNH2:NAD+ oxidoreductase (EC 1.5.1.-, 1.5.1.29, 1.5.1.39), encoded by lpw:LpgJCM5343_16810 or lpw:LpgJCM5343_16820.
- NADPH + FMN + H+ <-> NADP + FMNH2 in the cytosol. FMN reductase (EC 1.5.1.-, 1.5.1.29, 1.5.1.38), encoded by pxl:BS614_05805 or ocn:CUC15_14970.

Caprolactam degradation
- N-Cyclohexylformamide + H+ <-> Cyclohexyl isocyanide + H2O in the cytosol. N-cyclohexylformamide hydro-lyase (EC 4.2.1.103), encoded by pow:IJ21_33770 or stra:ATM98_05325.
- 2-Oxepanone + H2O -> 6-Hydroxyhexanoate + H+ in the cytosol. epsilon-Caprolactone lactonohydrolase (EC 3.1.1.-, 3.1.1.17), encoded by lmoi:VV02_08280.

Glycosphingolipid biosynthesis - ganglio series
- GM2 + H2O <-> N-Acetyl-beta-D-galactosamine + GM3 in the cytosol. N-Acetyl-D-galactosaminyl-(N-acetylneuraminyl)-D-galactosyl-D- glucosylceramide N-acetylhexosaminohydrolase (EC 3.2.1.52), encoded by sig:N596_08245 or sgw:D7D53_08765 or agi:FSB73_02400 or sip:N597_00155 or scp:HMPREF0833_11884.

Carotenoid biosynthesis
- Zeaxanthin + 2 UDP-glucose <-> Zeaxanthin diglucoside + 2 UDP in the cytosol. Zeaxanthin Glucosyltransferase (EC 2.4.1.276), encoded by jda:BW727_101970 or cep:Cri9333_2198.

Biosynthesis of ansamycins
- Aminofructose 6-phosphate + ribose-5-phosphate <-> Iminoerythrose 4-phosphate + Sedoheptulose7-phosphate in the cytosol. 1-deoxy-1-imino-D-erythrose 4-phosphate synthase (EC 2.2.1.1), encoded by apv:Apar_0129.

superpathway of cytosolic glycolysis (plants), pyruvate dehydrogenase and TCA cycle
- NAD + CoA + 2-Oxoglutarate <-> NADH + CO2 + Succinyl-CoA in the cytosol. 2-Oxoglutarate dehydrogenase complex (EC 1.2.1.M9, 1.2.4.2, 1.8.1.4), encoded by stra:ATM98_02440.

Arachidonic acid metabolism
- 15(S)-HPETE + 2 GSH -> 15(S)-HETE + H2O + Oxidized glutathione in the cytosol. Glutathione: 15-HPETE oxidoreductase (EC 1.11.1.9), encoded by muh:HYN43_023660 or scf:Spaf_1379.
- 5(S)-HPETE + 2 GSH -> 5-HETE + H2O + Oxidized glutathione in the cytosol. Glutathione: 5-HPETE oxidoreductase (EC 1.11.1.9), encoded by muh:HYN43_023660 or scf:Spaf_1379.

trehalose degradation I (low osmolarity)
- H2O + Trehalose 6-phosphate <-> beta-D-Glucose + beta-D-Glucose 6-phosphate in the cytosol. R06113 (EC 3.2.1.122, 3.2.1.93), encoded by scp:HMPREF0833_10980.

Phenylpropanoid biosynthesis
- 5-Hydroxyferuloyl-CoA + S-Adenosyl-L-methionine <-> Sinapoyl-CoA + S-Adenosyl-homocysteine + H+ in the cytosol. S-Adenosyl-L-Methionine:Caffeoyl-Coa 3-O-Methyltransferase (EC 2.1.1.104), encoded by bce:BC4378.
- beta-D-Glucosyl-2-coumarinate + H2O <-> 2-Coumarinate + beta-D-Glucose in the cytosol. Beta-D-Glucosyl-2-Coumarinate Glucohydrolase (EC 3.2.1.21), encoded by noa:BKM31_32915.

lactose degradation II
- 3-Ketolactose + H2O <-> 3-Keto-beta-D-galactose + beta-D-Glucose in the cytosol. 3-Ketolactose Hydrolase (EC 3.2.1.23), encoded by alus:STSP2_02529 or stra:ATM98_06370 or scp:HMPREF0833_11360.

Lipopolysaccharide biosynthesis
- UDP-2,3-bis(3-hydroxytetradecanoyl)glucosamine + Lipid X <-> Lipid A disaccharide + UDP in the cytosol. Udp-2,3-Bis(3-Hydroxytetradecanoyl)Glucosamine:2,3-Bis-(3-Hydroxytetradecanoyl)-Alpha-D-Glucosaminyl-1-Phosphate 2,3-Bis(3-Hydroxytetradecanoyl)-Glucosaminyltransferase (EC 2.4.1.182), encoded by bacc:BRDCF_p905.
- KDO + CTP -> CMP-KDO + PPi + H+ in the cytosol. CTP:3-deoxy-D-manno-octulosonate cytidylyltransferase (EC 2.7.7.38), encoded by lyj:FKV23_08795.

D-Arginine and D-ornithine metabolism
- Ornithine <-> D-Ornithine in the cytosol. Ornithine Racemase (EC 5.1.1.10, 5.1.1.12, 5.1.1.9), encoded by aar:Acear_1717.

Polyketide sugar unit biosynthesis
- dTDP-3-amino-3,4,6-trideoxy-alpha-D-glucose + 2 S-Adenosyl-L-methionine -> dTDP-alpha-D-desosamine + 2 S-Adenosyl-homocysteine + 2 H+ in the cytosol. S-Adenosyl-L-Methionine:Dtdp-3-Amino-3,4,6-Trideoxy-Alpha-D-Glucopyranose 3-N,N-Dimethyltransferase (EC 2.1.1.234), encoded by sen:SACE_0718.

Benzoate degradation
- 3-oxoadipate-enol-lactone + H2O <-> 3-Oxoadipate + H+ in the cytosol. 4-Carboxymethylbut-3-en-4-olide enol-lactonohydrolase (EC 3.1.1.24), encoded by orn:DV701_13740 or bmet:BMMGA3_14860 or stf:Ssal_01611.
- 2-Hydroxymuconate <-> 4-Oxalocrotonate in the cytosol. 4-oxalocrotonate tautomerase (EC 5.3.2.-, 5.3.2.6), encoded by spn:SP_1017.

Phosphonate and phosphinate metabolism
- Demethylphosphinothricin + Acetyl-CoA <-> N-Adpt + CoA + H+ in the cytosol. acetyl-CoA:demethylphosphinothricin N-acetyltransferase (EC 2.3.1.-, 2.3.1.183), encoded by ag:CAA35093.

Cyanoamino acid metabolism
- H2O + (R)-Prunasin <-> Mandelonitrile + ALPHA-D-GLUCOSE in the cytosol. (R)-Prunasin beta-D-glucohydrolase (EC 3.2.1.118), encoded by noa:BKM31_32915.
- (R)-Prunasin + ALPHA-D-GLUCOSE <-> (R)-Amygdalin + H2O in the cytosol. amygdalin beta-glucosidase (EC 3.2.1.117), encoded by noa:BKM31_32915.

Taurine and hypotaurine metabolism
- ATP + Acetate <-> ADP + Acetylphosphate in the cytosol. Acetate Kinase (Ec:2.7.2.1) (EC 2.7.2.15), encoded by achr:C2U31_11105 or scp:HMPREF0833_11663.
- Phosphate + Acetyl-CoA <-> CoA + Acetylphosphate in the cytosol. Acetyl-Coa:Phosphate Acetyltransferase (EC 2.3.1.8), encoded by scp:HMPREF0833_10454.

Steroid hormone biosynthesis
- Estrone 3-sulfate + H2O -> Estrone + Sulfate + H+ in the cytosol. Estrone 3-sulfate sulfohydrolase (EC 3.1.6.1, 3.1.6.2), encoded by vir:X953_15095.

Biosynthesis of unsaturated fatty acids
- 3-Oxostearoyl-CoA + NADPH + H+ <-> 3-Hydroxystearoyl-CoA + NADP in the cytosol. rxn07573 (EC 1.1.1.-), encoded by scp:HMPREF0833_10136 or scp:HMPREF0833_11948 or calo:Cal7507_2447.

superpathway of seleno-compound metabolism
- O-Acetyl-L-serine + Selenide <-> Acetate + Selenocysteine in the cytosol. O3-Acetyl-L-serine acetate-lyase (adding hydrogen sulfide) (EC 2.5.1.47), encoded by scp:HMPREF0833_10001.

Chlorocyclohexane and chlorobenzene degradation
- Chloroacetic acid + H2O <-> H+ + Cl- + Glycolate in the cytosol. Chloroacetic acid halidohydrolase (EC 3.8.1.2, 3.8.1.3), encoded by esi:Exig_0162.

Pentose and glucuronate interconversions
- L-ribulose-5-phosphate <-> D-Xylulose5-phosphate in the cytosol. L-ribulose-5-phosphate 4-epimerase (EC 5.1.3.4), encoded by seq:SZO_06540.
- UTP + Glucose-1-phosphate <-> PPi + UDP-glucose in the cytosol. GALU (EC 2.7.7.9), encoded by scf:Spaf_1954.

Synthesis and degradation of ketone bodies
- Acetoacetyl-CoA + H2O + Acetyl-CoA -> CoA + H+ + HMG-CoA in the cytosol. Hydroxymethylglutaryl Coa Synthase, Mitochondrial (EC 2.3.3.10, 4.1.3.5), encoded by scf:Spaf_1821.

Xylene degradation
- 2-Hydroxy-5-methyl-cis,cis-muconate <-> 2-Oxo-5-methyl-cis-muconate in the cytosol. 2-Hydroxy-5-Methyl-Cis,Cis-Muconate 2-Oxo-5-Methyl-Cis-Muconate Isomerase (EC 5.3.2.-), encoded by spn:SP_1017.

cyanate degradation
- H+ + H2CO3 <-> H2O + CO2 in the cytosol. Carbonic acid hydro-lyase (EC 4.2.1.1), encoded by sig:N596_06450.

Zeatin biosynthesis
- tRNA + DMAPP <-> tRNA containing 6-isopentenyladenosine + PPi in the cytosol. delta2-isopentenyl-diphosphate:tRNA isopentenyltransferase (EC 2.5.1.75), encoded by scp:HMPREF0833_10797.

poly(ribitol phosphate) wall teichoic acid biosynthesis I (B. subtilis)
- UDP-N-acetyl-D-mannosamine + Undecaprenyl diphospho N-acetyl-glucosamine <-> N-Acetyl-beta-D-mannosaminyl-1,4-N-acetyl-D- glucosaminyldiphosphoundecaprenol + UDP in the cytosol. Udp-N-Acetyl-D-Mannosamine:N-Acetyl-Beta-D-Glucosaminyldiphosphoundecaprenol Beta-1,4-N-Acetylmannosaminyltransferase (EC 2.4.1.187), no gene assigned.

peptidoglycan biosynthesis II (staphylococci)
- 2 [N-acetylglucosamine-N-acetylmuramoyl-L-alanyl-D-glutamyl-L-lysyl-(Gly5)-D-alanyl-D-alanine]2 diphospho-undecaprenyl + 3 H2O -> N-acetylglucosamine--N-acetylmuramoyl-(tetrapeptide) diphospho-undecaprenol dimer with D,D cross-link (S. aureus) + 4 D-Alanine + Bactoprenyl diphosphate in the cytosol. RXN-11065 (EC 3.4.16.4), no gene assigned.
- 2 [N-acetylglucosamine-N-acetylmuramoyl-L-alanyl-D-glutamyl-L-lysyl-(Gly5)-D-alanyl-D-alanine]2 diphospho-undecaprenyl <-> D-Alanine + N-acetylglucosamine--N-acetylmuramoyl-(tetrapeptide) diphospho-undecaprenol dimer with D,D cross-link (S. aureus) in the cytosol. rxn44448_c, no gene assigned.

muropeptide degradation
- L-alanine-D-glutamate <-> L-alanine-L-glutamate in the cytosol. L-alanyl-gamma-glutamate epimerase (EC 5.1.1.-, 5.1.1.20), no gene assigned.
- H2O + L-alanine-L-glutamate <-> L-Glutamate + L-Alanine in the cytosol. L-alanyl-gamma-L-glutamate peptidase (EC 3.4.13.18), no gene assigned.

L-proline biosynthesis II (from arginine)
- H2O + 2 H+ + Citrulline <-> CO2 + NH3 + Ornithine in the cytosol. L-Citrulline N5-carbamoyldihydrolase (EC 3.5.1.20), no gene assigned.

iron reduction and absorption
- 2 Fe2+ [extracellular] <-> 2 Fe2+ [cytosol]. RXN-9458.ce, no gene assigned.

superpathway of histidine, purine, and pyrimidine biosynthesis
- Phosphate + H+ -> L-Aspartate + Carbamoylphosphate in the cytosol. rxn46468_c (EC 2.1.3.2), no gene assigned.

hydrogen sulfide biosynthesis II (mammalian)
- L-Cysteine <-> H2S + (2R)-2-azaniumyl-4-{[(2R)-2-azaniumyl-2-carboxylatoethyl]sulfanyl}butanoate in the cytosol. rxn45238_c, no gene assigned.

superpathway of phospholipid biosynthesis I (bacteria)
- Glycerol-3-phosphate + strcoa <-> CoA + 1-octadecanoyl-sn-glycerol 3-phosphate in the cytosol. Rxnqt-4383.R (EC 2.3.1.15), no gene assigned.

superpathway of coenzyme A biosynthesis III (mammals)
- ADP + H+ -> ATP + PAN in the cytosol. type III pantothenate kinase (EC 2.7.1.33), no gene assigned.

lovastatin biosynthesis
- 11 NADPH + S-Adenosyl-L-methionine + Acetyl-CoA + 18 H+ + 8 Malonyl-CoA -> 6 H2O + 11 NADP + 9 CoA + 8 CO2 + S-Adenosyl-homocysteine + Dihydromonacolin L in the cytosol. Acyl-Coa:Malonyl-Coa C-Acyltransferase (Decarboxylating, Oxoacyl- And Enoyl-Reducing, Thioester-Hydrolysing) (EC 2.3.1.161), no gene assigned.

archaetidylserine and archaetidylethanolamine biosynthesis
- 16 Oxidized-ferredoxins + (2S)-2,3-bis{[(3R,7R,11R)-3,7,11,15-tetramethylhexadecyl]oxy}propyl phosphate <-> 16 Reduced-ferredoxins + 16 H+ + 2,3-Bis-O-(geranylgeranyl)glycerol 1-phosphate in the cytosol. rxn45744_c, no gene assigned.

oleate biosynthesis III (cyanobacteria)
- Glycerol-3-phosphate + Stearoyl-[acyl-carrier protein] <-> ACP + 1-octadecanoyl-sn-glycerol 3-phosphate in the cytosol. glycerol-3-phosphate acyltransferase (C18:0), no gene assigned.

hydrogen production I
- NAD + 2 H2 + 2 Oxidized-ferredoxins <-> NADH + 3 H+ + 2 Reduced-ferredoxins in the cytosol. bifurcating [FeFe] hydrogenase (EC 1.12.1.4), no gene assigned.

nitrogen fixation I (ferredoxin)
- 16 H2O + 16 ATP + N2 + 8 Reduced-ferredoxins <-> 16 ADP + 16 Phosphate + 2 NH3 + 6 H+ + H2 + 8 Oxidized-ferredoxins in the cytosol. NITROGENASE-RXN (EC 1.18.6.1), no gene assigned.

stearate biosynthesis III (fungi)
- H+ + Malonyl-acyl-carrierprotein- + Palmitoyl-ACP <-> CO2 + ACP + 3-Oxostearoyl-[acp] in the cytosol. Hexadecanoyl-[acyl-carrier-protein]:malonyl-[acyl-carrier-protein]  C-acyltransferase, no gene assigned.